One subsystem of 487.517 (emmamglass/PATHGENN), a genome-scale metabolic model of Neisseria meningitidis: 10 reactions and 9 genes.
The model file names no subsystems; reactions are grouped by the subsystem or pathway that their identifiers have in BiGG, VMH, KEGG or MetaCyc, so a group may be only a fragment of its pathway.
Gene identifiers with a prefix, such as nms:NMBM01240355_1250, appear to be sequence matches in KEGG and can belong to other species.

1. (E)-4-hydroxy-3-methylbut-2-en-1-yl-diphosphate:oxidized ferredoxin, EC 1.17.7.1
   2-C-methyl-D-erythritol2-4-cyclodiphosphate + 2 H+ + 2 Reducedferredoxin ⇌ H2O + 1-Hydroxy-2-methyl-2-butenyl 4-diphosphate + 2 Oxidizedferredoxin  (cytosol)
   Genes: nms:NMBM01240355_1250

2. (E)-4-hydroxy-3-methylbut-2-en-1-yl diphosphate reductase, EC 1.17.1.2
   1-Hydroxy-2-methyl-2-butenyl 4-diphosphate + NADH + H+ → DMAPP + H2O + NAD  (cytosol)
   Genes: sth:STH1670 or nmx:NMA510612_0695

3. (2E,6E)-farnesyl diphosphate synthetase, EC 2.5.1.1
   Isopentenyldiphosphate + DMAPP → PPi + H+ + Geranyldiphosphate  (cytosol)
   Genes: nma:NMA2226

4. (2E,6E)-farnesyl diphosphate synthase, EC 2.5.1.10
   Geranyldiphosphate + Isopentenyldiphosphate → Farnesyldiphosphate + PPi + H+  (cytosol)
   Genes: nma:NMA2226

5. (2E,6E)-Farnesyl-Diphosphate:Isopentenyl-Diphosphate Farnesyltranstransferase (Adding 5 Isopentenyl Units), EC 2.5.1.90
   5 Isopentenyldiphosphate + Farnesyldiphosphate → 5 PPi + 5 H+ + Farnesylfarnesylgeraniol  (cytosol)
   Genes: nme:NMB0326

6. (E)-4-hydroxy-3-methylbut-2-en-1-yl diphosphate reductase, EC 1.17.1.2
   NADPH + H+ + 1-Hydroxy-2-methyl-2-butenyl 4-diphosphate → Isopentenyldiphosphate + H2O + NADP  (cytosol)
   Genes: sth:STH1670 or nmx:NMA510612_0695

7. Di-Trans,Poly-Cis-Decaprenyl-Diphosphate:Isopentenyl-Diphosphate, EC 2.5.1.31
   trans,trans,cis-Geranylgeranyl diphosphate + 7 Isopentenyldiphosphate → Bactoprenyl diphosphate + 7 PPi + 7 H+  (cytosol)
   Genes: nmw:NMAA_1792

8. 1-Deoxy-D-xylulose-5-phosphate isomeroreductase, EC 1.1.1.267
   2-C-methyl-D-erythritol4-phosphate + NADP ⇌ NADPH + H+ + 1-deoxy-D-xylulose5-phosphate  (cytosol)
   Genes: nmw:NMAA_1794

9. 2-C-methyl-D-erythritol 2,4-cyclodiphosphate synthase, EC 4.6.1.12
   CMP + 2-C-methyl-D-erythritol2-4-cyclodiphosphate → 2-phospho-4--cytidine5-diphospho-2-C-methyl-D-erythritol  (cytosol)
   Genes: nma:NMA1712

10. Cdp-Me Kinase, EC 2.7.1.148
   4--cytidine5-diphospho-2-C-methyl-D-erythritol + ATP ⇌ ADP + H+ + 2-phospho-4--cytidine5-diphospho-2-C-methyl-D-erythritol  (cytosol)
   Genes: nma:NMA1092

Subsystem: Terpenoid backbone biosynthesis